Inositol phosphate metabolism in Acinetobacter baumannii (strain SDF)
Subsystem of Path2Models BMID000000140661, a genome-scale metabolic model of Acinetobacter baumannii (strain SDF). It holds 9 reactions and 7 genes.
The model assigns no subsystems; reactions are grouped by the KEGG pathway of their KEGG reaction, so a group may be only a fragment of its pathway. Arrows are two-way because the pipeline did not curate directions.

1. D-glyceraldehyde-3-phosphate aldose-ketose-isomerase (MNXR5115_i), EC 5.3.1.1
   glycerone phosphate <-> D-glyceraldehyde 3-phosphate  (intracellular)
   Genes: ABSDF3187 or MetaCyc_GCL9_3707_MONOMER
   KEGG R01015

2. 1D-myo-Inositol 4-phosphate phosphohydrolase (MNXR3547_i), EC 3.1.3.25
   H2O + 1D-myo-inositol 4-phosphate(2-) <-> myo-inositol + phosphate  (intracellular)
   Genes: ABSDF0390 or MetaCyc_GCL9_3674_MONOMER
   KEGG R01186

3. 1D-myo-Inositol 3-phosphate phosphohydrolase (MNXR3546_i), EC 3.1.3.25
   H2O + 1D-myo-inositol 3-phosphate(2-) <-> myo-inositol + phosphate  (intracellular)
   Genes: ABSDF0390 or MetaCyc_GCL9_3674_MONOMER
   KEGG R01187

4. 1D-myo-Inositol 1-phosphate phosphohydrolase (MNXR3542_i), EC 3.1.3.25
   H2O + 1D-myo-inositol 1-phosphate(2-) <-> myo-inositol + phosphate  (intracellular)
   Genes: ABSDF0390 or MetaCyc_GCL9_3674_MONOMER
   KEGG R01185

5. 1-Phosphatidyl-D-myo-inositol inositolphosphohydrolase (MNXR15313_i), EC 3.1.4.3, 4.6.1.13
   H2O + a 1-phosphatidyl-1D-myo-inositol <-> 1,2-diacyl-sn-glycerol + 1D-myo-inositol 1-phosphate(2-)  (intracellular)
   Genes: ABSDF0054 or ABSDF2207
   KEGG R03332

6. 1-Phosphatidyl-1D-myo-inositol-4,5-bisphosphate inositoltrisphosphohydrolase (MNXR54751_i), EC 3.1.4.11
   H2O + 1-phosphatidyl-1D-myo-inositol 3,4-bisphosphate <-> H(+) + 1D-myo-inositol 1,4,5-trisphosphate + 1,2-diacyl-sn-glycerol  (intracellular)
   KEGG R03435

7. 1D-myo-inositol-3-phosphate lyase (isomerizing) (MNXR60386_i), EC 5.5.1.4
   beta-D-glucose 6-phosphate(2-) <-> 1D-myo-inositol 3-phosphate(2-)  (intracellular)
   KEGG R07324

8. 3-Oxopropanoate:NAD+ oxidoreductase (decarboxylating, CoA-acetylating) (MNXR3607_i), EC 1.2.1.-, 1.2.1.18, 1.2.1.27
   CoA + 3-oxopropanoate + NAD(+) <-> NADH(2-) + CO(2) + acetyl-CoA(4-)  (intracellular)
   Genes: ABSDF0121
   KEGG R00705

9. 3-Oxopropanoate:NADP+ oxidoreductase (decarboxylating, CoA-acetylating) (MNXR5704_i), EC 1.2.1.-, 1.2.1.18
   CO(2) + acetyl-CoA(4-) + NADPH <-> CoA + 3-oxopropanoate + NADP(+)  (intracellular)
   Genes: ABSDF0121
   KEGG R00706

Genes: ABSDF3187, MetaCyc_GCL9_3707_MONOMER, ABSDF0121, ABSDF0390, MetaCyc_GCL9_3674_MONOMER, ABSDF0054, ABSDF2207